One subsystem of OCT_reduced_model_CF_WT_P2_Bio141 (LewisLabUCSD/iCHO3K), a genome-scale metabolic model of an organism or community that the file does not name: 21 reactions and 27 genes.

reaction | equation | compartment | EC | gene rule | PMID
Aconitase (half-reaction A, Citrate hydro-lyase) | citrate ⇌ h2o + cis-aconitate | cytosol | 4.2.1.3 | Aco1 | -
Aconitase (half-reaction B, Isocitrate hydro-lyase) | isocitrate ⇌ h2o + cis-aconitate | cytosol | 4.2.1.3 | Aco1 | -
aconitase | citrate ⇌ isocitrate | cytosol | 4.2.1.3 | Aco1 | -
isocitrate dehydrogenase (NADP) | NADP+ + isocitrate ⇌ H+ + NADPH + oxalatosuccinate(3-) | cytosol | 1.1.1.42 | Idh1 or LOC100761102 | -
oxalosuccinate carboxy-lyase | H+ + oxalatosuccinate(3-) ⇌ 2-oxoglutarate + co2 | cytosol | 1.1.1.42 | Idh1 or LOC100761102 | -
isocitrate dehydrogenase (NADP) | NADP+ + isocitrate → 2-oxoglutarate + co2 + NADPH | cytosol | - | Idh1 or LOC100761102 | -
fumarase | fumarate + h2o ⇌ (s)-malate(2-) | cytosol | 4.2.1.2 | Fh | -
malate dehydrogenase | NAD+ + (s)-malate(2-) ⇌ H+ + NADH + oxaloacetate | cytosol | 1.1.1.299, 1.1.1.37 | Mdh1b or Mdh1 | -
Isocitrate dehydrogenase (NADP+) | isocitrate + NADP+ → 2-oxoglutarate + co2 + NADPH | peroxisome | 1.1.1.42 | Idh1 or LOC100761102 | -
Succinate:Ubiquinone Oxidoreductase | succinate + ubiquinone-10 → ubiquinol-10 + fumarate | mitochondrion | - | Sdha and Sdhb and Sdhc and Sdhd | -
fumarase, mitochondrial | h2o + fumarate ⇌ (s)-malate(2-) | mitochondrion | 4.2.1.2 | Fh | -
malate dehydrogenase, mitochondrial | NAD+ + (s)-malate(2-) ⇌ H+ + oxaloacetate + NADH | mitochondrion | 1.1.1.299, 1.1.1.37 | Mdh2 | -
citrate synthase | h2o + acetyl-coa + oxaloacetate → CoA + H+ + citrate | mitochondrion | 2.3.3.1, 2.3.3.16, 2.3.3.3 | Cs | -
Aconitase (half-reaction A, Citrate hydro-lyase) | citrate ⇌ h2o + cis-aconitate | mitochondrion | - | Aco2 | -
Aconitase (half-reaction B, Isocitrate hydro-lyase) | isocitrate ⇌ h2o + cis-aconitate | mitochondrion | - | Aco2 | -
Aconitate hydratase | citrate ⇌ isocitrate | mitochondrion | 4.2.1.3 | Aco2 | -
Isocitrate dehydrogenase (NAD+) | NAD+ + isocitrate → 2-oxoglutarate + NADH + co2 | mitochondrion | 1.1.1.286, 1.1.1.41 | (Idh3a and Idh3b and Idh3g) or LOC100772968 | -
2-oxoglutarate dehydrogenase | CoA + 2-oxoglutarate + NAD+ → NADH + co2 + succinyl-coa | mitochondrion | 1.2.1.52, 1.2.4.2, 1.8.1.4 | (Dld or LOC113833384) and Dlst and (Ogdh or Ogdhl) | -
Succinate--CoA ligase (GDP-forming) | CoA + succinate + gtp c10h12n5o14p3 ⇌ phosphate + succinyl-coa + gdp c10h12n5o11p2 | mitochondrion | 6.2.1.4 | Suclg1 and Suclg2 | -
Succinate--CoA ligase (ADP-forming) | CoA + succinate + atp c10h12n5o13p3 ⇌ adp c10h12n5o10p2 + phosphate + succinyl-coa | mitochondrion | 6.2.1.5 | Suclg1 and Sucla2 | -
Isocitrate dehydrogenase (NADP+) | NADP+ + isocitrate ⇌ 2-oxoglutarate + co2 + NADPH | mitochondrion | - | Idh2 or LOC100764431 | -

Subsystem: CITRIC ACID CYCLE